Nucleotide sugar metabolism in Salmonella enterica subsp enterica serovar Montevideo str 4441 H
Subsystem of AGORA2 Salmonella enterica subsp enterica serovar Montevideo str 4441 H, a genome-scale metabolic model of Salmonella enterica subsp enterica serovar Montevideo str 4441 H, version 2.01. It holds 6 reactions and 10 genes.

1. GTP:alpha-D-glucose-1-phosphate guanylyltransferase
   D-Glucose 1-phosphate + GTP + proton -> GDP-glucose + Diphosphate  (cytosol)
   Genes: SEEM41H_RS17720 or WP_000011576.1

2. CDP-3,6-dideoxy-D-glucose 2-epimerase
   CDP-3,6-dideoxy-D-glucose <-> CDP-3,6-dideoxy-D-mannose  (cytosol)
   Genes: SEEM41H_RS07160

3. ADP:glucose-1-phosphate adenylyltransferase
   ADP + D-Glucose 1-phosphate + proton <-> ADP alpha-D-glucoside(2-) + hydrogenphosphate  (cytosol)
   Genes: WP_001092259.1

4. Glucose-1-Phosphate Thymidylyltransferase, EC 2.7.7.24
   dTTP + D-Glucose 1-phosphate + proton -> dTDP-glucose(2-) + Diphosphate  (cytosol)
   Genes: WP_000676077.1 or SEEM41H_RS07175

5. DTDPglucose 4, 6-Dehydratase, EC 4.2.1.46
   dTDP-glucose(2-) -> dTDP-4-dehydro-6-deoxy-alpha-D-glucose(2-) + Water  (cytosol)
   Genes: SEEM41H_RS07170 or WP_000822151.1

6. ATP:D-ribose-5-phosphate 1-phosphotransferase
   ATP + alpha-D-Ribose 5-phosphate <-> ADP + proton + D-Ribose 1,5-bisphosphate  (cytosol)
   Genes: WP_000068099.1 or SEEM41H_RS10660